AGORA2 Escherichia coli JB1 95: Fructose and mannose metabolism
Organism: Escherichia coli JB1 95
33 reactions and 52 genes.

1. Alditol:NADP+ 1-oxidoreductase (ADTLOR)
   Glycitol + NADP+ ⇌ Aldose + H+ + NADPH  (cytosol)
   Genes: WP_001058807.1

2. Alditol:NAD+ 1-oxidoreductase (ALDTLOR)
   Glycitol + NAD+ ⇌ Aldose + H+ + NADH  (cytosol)
   Genes: WP_001058807.1

3. alpha-D-Glucose:NADP+ 1-oxidoreductase (AGOR)
   NADP+ + D-glucitol ⇌ D-glucose + H+ + NADPH  (cytosol)
   Genes: WP_001058807.1

4. xylose isomerase (XYLI2), EC 5.3.1.5
   D-glucose ⇌ D-Fructose  (cytosol)
   Genes: (ECJB195_RS05565 or WP_001149576.1) or (ECJB195_RS08920 or WP_000790010.1)
   MetaNetX MNXR93649

5. D-Fructose 2-phosphate phosphatase (DF2PP)
   beta-D-Fructose 2-phosphate + H2O ⇌ D-Fructose + H+ + phosphate  (cytosol)
   Genes: WP_001344715.1

6. Hexokinase (D-Fructose:ATP) (HEX7), EC 2.7.1.1, 2.7.1.4
   ATP + D-Fructose → ADP + D-Fructose 6-phosphate + H+  (cytosol)
   KEGG R00867; MetaNetX MNXR100614

7. ADP:D-fructose-6-phosphate 1-phosphotransferase (ADP1P)
   ADP + D-Fructose 6-phosphate ⇌ AMP + D-Fructose 1,6-bisphosphate + H+  (cytosol)
   Genes: WP_001300603.1 or ECJB195_RS14710 or WP_000621651.1

8. mannitol-1-phosphate 5-dehydrogenase (M1PD), EC 1.1.1.17
   D-Mannitol 1-phosphate + NAD+ ⇌ D-Fructose 6-phosphate + H+ + NADH  (cytosol)
   Genes: (ECJB195_RS00035 or WP_071524575.1 or WP_000645424.1) or (ECJB195_RS00035 or WP_071524575.1 or WP_000645424.1)
   MetaNetX MNXR83262

9. Mannose-6-Phosphate Isomerase (MAN6PI), EC 5.3.1.8
   D-Mannose 6-phosphate ⇌ D-Fructose 6-phosphate  (cytosol)
   Genes: WP_001170683.1 or ECJB195_RS21985 or ECJB195_RS08130
   KEGG R01819; MetaNetX MNXR101382

10. sorbitol-6-phosphate dehydrogenase (SBTPD), EC 1.1.1.140
   NAD+ + D-Sorbitol 6-phosphate ⇌ D-Fructose 6-phosphate + H+ + NADH  (cytosol)
   Genes: (ECJB195_RS09230 or ECJB195_RS11190 or WP_001195423.1) or (ECJB195_RS09230 or WP_001195423.1 or ECJB195_RS11190)
   MetaNetX MNXR84172

11. Ketohexokinase (KHK), EC 2.7.1.3
   ATP + D-Fructose → ADP + D-Fructose 1-phosphate + H+  (cytosol)
   Genes: ECJB195_RS14000
   Rhea 18148; KEGG R00866; MetaNetX MNXR100936

12. D-Fructose 1-Phosphate D-Glyceraldehyde-3-Phosphate-Lyase (FBA2), EC 4.1.2.13
   D-Fructose 1-phosphate ⇌ Dihydroxyacetone phosphate + D-Glyceraldehyde  (cytosol)
   Genes: ECJB195_RS09975
   Rhea 30854; KEGG R02568; MetaNetX MNXR99460

13. L-fuculose 1-phosphate aldolase (FCLPA), EC 4.1.2.17
   L-Fuculose 1-phosphate ⇌ Dihydroxyacetone phosphate + (S)-lactaldehyde  (cytosol)
   Genes: ECJB195_RS10685 or ECJB195_RS12265
   MetaNetX MNXR82812

14. Rhamnulose-1-phosphate aldolase (RMPA), EC 4.1.2.19
   L-Rhamnulose 1-phosphate ⇌ Dihydroxyacetone phosphate + (S)-lactaldehyde  (cytosol)
   Genes: WP_001179751.1 or ECJB195_RS18075
   MetaNetX MNXR84117

15. Triokinase (TRIOK), EC 2.7.1.28
   ATP + D-Glyceraldehyde → ADP + Glyceraldehyde 3-phosphate + H+  (cytosol)
   Genes: WP_001369791.1 or ECJB195_RS01295
   KEGG R01059; MetaNetX MNXR104940

16. alpha-D-mannosyl-3-phosphoglycerate phosphohydrolase (AMPGPH)
   2-(alpha-D-Mannosyl)-3-phosphoglycerate + H2O ⇌ H+ + 2(alpha-D-Mannosyl)-D-glycerate + phosphate  (cytosol)
   Genes: WP_001344790.1

17. ATP:erythritol 4-phosphotransferase (ETLPT)
   ATP + Erythritol ⇌ ADP + D-Erythritol 4-phosphate  (cytosol)
   Genes: WP_000136788.1 or ECJB195_RS18200

18. Fructose-2, 6-Bisphosphate 2-Phosphatase (FBP26), EC 3.1.3.46
   beta-D-fructofuranose 2,6-bisphosphate(4-) + H2O → D-Fructose 6-phosphate + phosphate  (cytosol)
   Genes: ECJB195_RS01435
   KEGG R02731; MetaNetX MNXR99466

19. L-fucose isomerase (FCI), EC 5.3.1.25
   L-fucose ⇌ L-fuculose  (cytosol)
   Genes: WP_000724153.1 or ECJB195_RS10680
   MetaNetX MNXR2192

20. L-fuculokinase (FCLK), EC 2.7.1.51
   ATP + L-fuculose → ADP + L-Fuculose 1-phosphate + H+  (cytosol)
   Genes: WP_001426848.1 or ECJB195_RS10675
   MetaNetX MNXR2193

21. Fucokinase (FK), EC 2.7.1.52
   ATP + L-fucose → ADP + L-Fucose 1-phosphate + H+  (cytosol)
   Genes: WP_000091263.1 or ECJB195_RS07010
   MetaNetX MNXR99595

22. Hexokinase (D-Mannose:ATP) (HEX4), EC 2.7.1.1, 2.7.1.7
   ATP + D-Mannose → ADP + H+ + D-Mannose 6-phosphate  (cytosol)
   Rhea 11031; KEGG R01326; MetaNetX MNXR95795

23. Phosphomannomutase (PMANM), EC 5.4.2.8
   D-Mannose 1-phosphate ⇌ D-Mannose 6-phosphate  (cytosol)
   Genes: ECJB195_RS21980
   Rhea 11143; KEGG R01818; MetaNetX MNXR101729

24. Mannose-1-Phosphate Guanylyltransferase (GDP) (MAN1PT2), EC 2.7.7.22
   GDP + H+ + D-Mannose 1-phosphate → GDP-alpha-D-mannose(2-) + phosphate  (cytosol)
   Genes: ECJB195_RS21985 or ECJB195_RS21985
   Rhea 12908; KEGG R00883; MetaNetX MNXR101376

25. GDP-D-Mannose Dehydratase (GMAND), EC 4.2.1.47
   GDP-alpha-D-mannose(2-) → GDP-4-dehydro-6-deoxy-alpha-D-mannose(2-) + H2O  (cytosol)
   Genes: ECJB195_RS21995 or WP_001044796.1
   Rhea 23823; KEGG R00888; MetaNetX MNXR100377

26. GDP-L-Fucose Synthase (GFUCS), EC 1.1.1.271
   GDP-4-dehydro-6-deoxy-alpha-D-mannose(2-) + H+ + NADPH → GDP-L-fucose(2-) + NADP+  (cytosol)
   Genes: ECJB195_RS21975
   Rhea 18888; KEGG R05692; MetaNetX MNXR100108

27. Alpha-galactosidase (EC 3.2.1.22) (MANA4)
   H2O + mannotriose (beta-1,4) ⇌ D-Galactose + Melibiose  (cytosol)
   Genes: ECJB195_RS22150
   MetaNetX MNXR79744

28. mannitol 1 phosphatase (MNLP)
   H2O + D-Mannitol 1-phosphate → D-Mannitol + phosphate  (cytosol)
   Genes: ECJB195_RS20075
   MetaNetX MNXR33003

29. L-rhamnose isomerase (RMI), EC 5.3.1.14
   L-Rhamnose ⇌ L-Rhamnulose  (cytosol)
   Genes: (WP_000211513.1 or ECJB195_RS18080) or (WP_000211513.1 or ECJB195_RS18080)
   MetaNetX MNXR4630

30. rhamnulokinase (RMK), EC 2.7.1.5
   ATP + L-Rhamnulose → ADP + H+ + L-Rhamnulose 1-phosphate  (cytosol)
   Genes: WP_000144043.1 or ECJB195_RS18085
   MetaNetX MNXR4631

31. salicylaldehyde:NAD+ oxidoreductase (SCALDOR)
   H2O + NAD+ + Salicylaldehyde ⇌ 2 H+ + NADH + Salicylic acid, o-Hydroxybenzoic acid  (cytosol)
   Genes: ECJB195_RS13700 or WP_001289165.1 or WP_000799956.1

32. L-sorbose 1-phosphate reductase (SRBL1PR), EC 1.1.1.-
   NADPH + L-Sorbose 1-phosphate ⇌ NADP+ + D-Sorbitol 6-phosphate  (cytosol)
   Genes: WP_000858545.1 or WP_000853221.1 or ECJB195_RS09255
   MetaNetX MNXR59462

33. Xylitol:NADP+ oxidoreductase (XYLOR), EC 1.1.1.179
   NADP+ + xylitol ⇌ H+ + NADPH + aldehydo-D-xylose  (cytosol)
   Genes: WP_001058807.1